# Atrazine degradation - Amycolatopsis sp. DSM 110486
KEGG pathway amyd00791
Organism: Amycolatopsis sp. DSM 110486 (Prokaryotes > Bacteria > Actinomycetota > Amycolatopsis)
Genes are placed on KEGG's reference pathway by orthology. The organism may not use every step.
Only part of this genome's gene assignments is listed here.
Class: Metabolism > Xenobiotics biodegradation and metabolism

[Reactions]
- Urea-1-carboxylate => CO2. Urea-1-carboxylate + H2O <=> 2 CO2 + 2 Ammonia (R00005, EC 3.5.1.54). Catalysed by allophanate hydrolase: atzF (K1T34_00045).
- Carboxyguanidine + H2O <=> Urea-1-carboxylate + Ammonia (R13628, EC 3.5.1.140). Catalysed by carboxyguanidine deiminase: K1T34_31375.
